Cardiolipin Biosynthesis CL(i-12:0/i-12:0/i-16:0/i-12:0) (SMP0051248, PW052156)

Organism: Homo sapiens
Category: Metabolite Pathway / Disease

Description:
Cardiolipin (CL) is an important component of the inner mitochondrial membrane where it constitutes about 20% of the total lipid composition. It is essential for the optimal function of numerous enzymes that are involved in mitochondrial energy metabolism. (Wikipedia) Cardiolipin biosynthesis occurs mainly in the mitochondria, but there also exists an alternative synthesis route for CDP-diacylglycerol that takes place in the endoplasmic reticulum. This second route may supplement this pathway. All membrane-localized enzymes are coloured dark green in the image. First, dihydroxyacetone phosphate (or glycerone phosphate) from glycolysis is used by the cytosolic enzyme glycerol-3-phosphate dehydrogenase [NAD(+)] to synthesize sn-glycerol 3-phosphate. Second, the mitochondrial outer membrane enzyme glycerol-3-phosphate acyltransferase esterifies an acyl-group to the sn-1 position of sn-glycerol 3-phosphate to form 1-acyl-sn-glycerol 3-phosphate (lysophosphatidic acid or LPA). Third, the enzyme 1-acyl-sn-glycerol-3-phosphate acyltransferase converts LPA into phosphatidic acid (PA or 1,2-diacyl-sn-glycerol 3-phosphate) by esterifying an acyl-group to the sn-2 position of the glycerol backbone. PA is then transferred to the inner mitochondrial membrane to continue cardiolipin synthesis. Fourth, magnesium-dependent phosphatidate cytidylyltransferase catalyzes the conversion of PA into CDP-diacylglycerol. Fifth, CDP-diacylglycerol--glycerol-3-phosphate 3-phosphatidyltransferase synthesizes phosphatidylglycerophosphate (PGP). Sixth, phosphatidylglycerophosphatase and protein-tyrosine phosphatase dephosphorylates PGP to form phosphatidylglycerol (PG). Last, cardiolipin synthase catalyzes the synthesis of cardiolipin by transferring a phosphatidyl group from a second CDP-diacylglycerol to PG. It requires a divalent metal cation cofactor. Newly synthesized cardiolipins undergo remodeling, a process carried out by the enzyme tafazzin. A mutated tafazzin gene disrupts this post-synthetic remodeling and causes Barth syndrome (BTHS), an X-linked human disease (PMID: 16973164). BTHS patients seem to lack acyl specificity and consequently, many potential cardiolipin species can exist (PMID: 16226238).

Reactions and transport:
1. NADH + Dihydroxyacetone phosphate + Hydrogen Ion => NAD + Glycerol 3-phosphate; catalyst: Glycerol-3-phosphate dehydrogenase [NAD(+)], cytoplasmic (GPD1)
2. Isododecanoyl-CoA + Glycerol 3-phosphate => Coenzyme A + LPA(i-12:0/0:0); catalyst: Glycerol-3-phosphate acyltransferase 1, mitochondrial (GPAM)
3. LPA(i-12:0/0:0) + Isododecanoyl-CoA => Coenzyme A + PA(i-12:0/i-12:0); catalyst: 1-acyl-sn-glycerol-3-phosphate acyltransferase epsilon (AGPAT5)
4. PA(i-12:0/i-12:0) + Cytidine triphosphate => Pyrophosphate + CDP-DG(i-12:0/i-12:0); catalyst: Phosphatidate cytidylyltransferase 2 (CDS2); EC 2.7.7.41
5. CDP-DG(i-12:0/i-12:0) + Glycerol 3-phosphate => Cytidine monophosphate + PGP(i-12:0/i-12:0); catalyst: CDP-diacylglycerol--glycerol-3-phosphate 3-phosphatidyltransferase, mitochondrial (PGS1); EC 2.7.8.5
6. Water + PGP(i-12:0/i-12:0) => PG(i-12:0/i-12:0) + Phosphate; catalyst: Phosphatidylglycerophosphatase and protein-tyrosine phosphatase 1 (PTPMT1)
7. PG(i-12:0/i-12:0) + CDP-DG(i-16:0/i-12:0) => Cytidine monophosphate + CL(i-12:0/i-12:0/i-16:0/i-12:0); catalyst: Cardiolipin synthase (CRLS1)

Linked pathways:
Glycolysis via Dihydroxyacetone phosphate

Proteins:
Phosphatidate cytidylyltransferase 2 (CDS2, O95674); Cardiolipin synthase (CRLS1, Q9UJA2); CDP-diacylglycerol--glycerol-3-phosphate 3-phosphatidyltransferase, mitochondrial (PGS1, Q32NB8); Glycerol-3-phosphate acyltransferase 1, mitochondrial (GPAM, Q9HCL2); Glycerol-3-phosphate dehydrogenase [NAD(+)], cytoplasmic (GPD1, P21695); Phosphatidylglycerophosphatase and protein-tyrosine phosphatase 1 (PTPMT1, Q8WUK0); 1-acyl-sn-glycerol-3-phosphate acyltransferase epsilon (AGPAT5, Q9NUQ2)

Metabolites:
CDP-DG(i-12:0/i-12:0); CDP-DG(i-16:0/i-12:0); CL(i-12:0/i-12:0/i-16:0/i-12:0); Coenzyme A; Cytidine monophosphate; Cytidine triphosphate; Dihydroxyacetone phosphate; Glycerol 3-phosphate; Hydrogen Ion; Isododecanoyl-CoA; LPA(i-12:0/0:0); NAD; NADH; PA(i-12:0/i-12:0); PG(i-12:0/i-12:0); PGP(i-12:0/i-12:0); Phosphate; Pyrophosphate; Water

References:
PMID 16678169, PMID 21173190, PMID 22409430, PMID 18238778, PMID 16460752, PMID 24549054, PMID 7772607, PMID 14702039, PMID 17974005